Valine, leucine and isoleucine biosynthesis in Acetobacter pasteurianus IFO 3283-22
Subsystem of Path2Models BMID000000141614, a genome-scale metabolic model of Acetobacter pasteurianus IFO 3283-22. It holds 24 reactions and 13 genes.
The model assigns no subsystems; reactions are grouped by the KEGG pathway of their KEGG reaction, so a group may be only a fragment of its pathway. Arrows are two-way because the pipeline did not curate directions.

- H2O + citraconate(2-) <=> D-erythro-3-methylmalate(2-) in the intracellular. R03898 (EC 4.2.1.35), encoded by APA22_17120 or APA22_17130.
- NADH(2-) + CO(2) + 2-oxobutanoate <=> D-erythro-3-methylmalate(2-) + NAD(+) in the intracellular. (2R,3S)-3-methylmalate:NAD+ oxidoreductase (EC 1.1.1.85, 1.1.1.n5), encoded by APA22_17110.
- H(+) + NADH(2-) + (2S)-2-isopropyl-3-oxosuccinate(2-) <=> NAD(+) + (2R,3S)-3-isopropylmalate(2-) in the intracellular. 3-Isopropylmalate:NAD+ oxidoreductase (EC 1.1.1.85), encoded by APA22_17110.
- (2R,3S)-3-isopropylmalate(2-) <=> 2-isopropylmaleate(2-) + H2O in the intracellular. 3-Isopropylmalate hydro-lyase (EC 4.2.1.33), encoded by APA22_17120 or APA22_17130.
- (2S)-2-isopropylmalate(2-) <=> 2-isopropylmaleate(2-) + H2O in the intracellular. 2-Isopropylmalate hydro-lyase (EC 4.2.1.33), encoded by APA22_17120 or APA22_17130.
- H(+) + NADH(2-) + NH4(+) + 4-methyl-2-oxopentanoate <=> L-leucine zwitterion + H2O + NAD(+) in the intracellular. L-leucine:NAD+ oxidoreductase (deaminating) (EC 1.4.1.9), encoded by APA22_19460 or APA22_21420.
- 4-methyl-2-oxopentanoate + L-glutamate <=> L-leucine zwitterion + 2-oxoglutarate in the intracellular. L-Leucine:2-oxoglutarate aminotransferase (EC 2.6.1.42, 2.6.1.6, 2.6.1.67), encoded by APA22_19460 or APA22_21420.
- 3-methyl-2-oxobutanoate + L-glutamate <=> L-valine zwitterion + 2-oxoglutarate in the intracellular. L-Valine:2-oxoglutarate aminotransferase (EC 2.6.1.42, 2.6.1.6), encoded by APA22_19460 or APA22_21420.
- 2-oxoglutarate + L-isoleucine zwitterion <=> (S)-3-methyl-2-oxovalerate + L-glutamate in the intracellular. L-Isoleucine:2-oxoglutarate aminotransferase (EC 2.6.1.42, 2.6.1.67), encoded by APA22_19460 or APA22_21420.
- H2O + (S)-3-methyl-2-oxovalerate <=> (2R,3R)-2,3-dihydroxy-3-methylpentanoate in the intracellular. (R)-2,3-Dihydroxy-3-methylpentanoate hydro-lyase (EC 4.2.1.9), encoded by APA22_13840 or APA22_24800.
- H(+) + (R)-3-hydroxy-3-methyl-2-oxopentanoate + NADPH <=> (2R,3R)-2,3-dihydroxy-3-methylpentanoate + NADP(+) in the intracellular. (R)-2,3-Dihydroxy-3-methylpentanoate:NADP+ oxidoreductase (isomerizing) (EC 1.1.1.86), encoded by APA22_19250.
- H(+) + 3-hydroxy-3-methyl-2-oxobutanoate + NADPH <=> NADP(+) + 2,3-dihydroxy-3-methylbutanoate in the intracellular. (R)-2,3-Dihydroxy-3-methylbutanoate:NADP+ oxidoreductase (isomerizing) (EC 1.1.1.86), encoded by APA22_19250.
- 2,3-dihydroxy-3-methylbutanoate <=> H2O + 3-methyl-2-oxobutanoate in the intracellular. 2,3-Dihydroxy-3-methylbutanoate hydro-lyase (EC 4.2.1.9), encoded by APA22_13840 or APA22_24800.
- H2O + acetyl-CoA(4-) + 3-methyl-2-oxobutanoate <=> H(+) + CoA + (2S)-2-isopropylmalate(2-) in the intracellular. acetyl-CoA:3-methyl-2-oxobutanoate C-acetyltransferase (thioester-hydrolysing, carboxymethyl-forming) (EC 2.3.3.13, 4.1.3.12), encoded by APA22_00770.
- 3-methyl-2-oxobutanoate + L-alanine zwitterion <=> L-valine zwitterion + pyruvate in the intracellular. L-Valine:pyruvate aminotransferase (EC 2.6.1.66), encoded by APA22_19460 or APA22_21420.
- H(+) + 2-oxobutanoate + pyruvate <=> (S)-2-hydroxy-2-ethyl-3-oxobutanoate + CO(2) in the intracellular. pyruvate:2-oxobutanoate acetaldehydetransferase (decarboxylating) (EC 2.2.1.6, 4.1.3.18), encoded by APA22_03810 or APA22_19260 or APA22_19270.
- (S)-2-hydroxy-2-ethyl-3-oxobutanoate <=> (R)-3-hydroxy-3-methyl-2-oxopentanoate in the intracellular. (S)-2-Aceto-2-hydroxybutanoate:NADP+ oxidoreductase (isomerizing) (EC 1.1.1.86, 5.4.99.3), encoded by APA22_19250.
- H(+) + 2 pyruvate <=> CO(2) + 2-acetyllactate in the intracellular. pyruvate:pyruvate acetaldehydetransferase (decarboxylating) (EC 2.2.1.6, 4.1.3.18), encoded by APA22_03810 or APA22_19260 or APA22_19270.
- 3-hydroxy-3-methyl-2-oxobutanoate <=> 2-acetyllactate in the intracellular. 2-Acetolactate methylmutase (EC 1.1.1.86, 5.4.99.3), encoded by APA22_19250.
- H(+) + (2S)-2-isopropyl-3-oxosuccinate(2-) <=> CO(2) + 4-methyl-2-oxopentanoate in the intracellular. R01652 (EC 1.1.1.85), encoded by APA22_17110.
- H(+) + NADH(2-) + NH4(+) + 3-methyl-2-oxobutanoate <=> L-valine zwitterion + H2O + NAD(+) in the intracellular. L-Valine:NAD+ oxidoreductase(deaminating) (EC 1.4.1.23, 1.4.1.9), encoded by APA22_19460 or APA22_21420.
- H2O + L-isoleucine zwitterion + NAD(+) <=> H(+) + NADH(2-) + NH4(+) + (S)-3-methyl-2-oxovalerate in the intracellular. L-Isoleucine:NAD+ oxidoreductase(deaminating) (EC 1.4.1.9), encoded by APA22_19460 or APA22_21420.
- NH4(+) + 2-oxobutanoate <=> L-threonine zwitterion in the intracellular. L-threonine ammonia-lyase (2-oxobutanoate-forming) (EC 4.3.1.19), encoded by APA22_09850.
- H2O + citraconate(2-) <=> D-citramalate(2-) in the intracellular. (R)-2-Methylmalate hydro-lyase (EC 4.2.1.35), encoded by APA22_17120 or APA22_17130.

Genes: APA22_09850, APA22_19460, APA22_21420, APA22_17120, APA22_17130, APA22_17110, APA22_19250, APA22_00770, APA22_13840, APA22_24800, APA22_03810, APA22_19260, APA22_19270